A KEGG organism pathway
Organism: Desulfolithobacter dissulfuricans (Prokaryotes > Bacteria > Thermodesulfobacteriota > Desulfolithobacter)
Genes are placed on KEGG's reference pathway by orthology. The organism may not use every step.

Reaction sequence 1:
Step 1: D-Fructose 6-phosphate => D-Glucosamine 6-phosphate. L-Glutamine + D-Fructose 6-phosphate <=> L-Glutamate + D-Glucosamine 6-phosphate (R00768, EC 2.6.1.16). Catalysed by glutamine---fructose-6-phosphate transaminase (isomerizing): glmS (GF1_05950).
Step 2: D-Glucosamine 6-phosphate => alpha-D-Glucosamine 1-phosphate. alpha-D-Glucosamine 1-phosphate <=> D-Glucosamine 6-phosphate (R02060, EC 5.4.2.10). Catalysed by phosphoglucosamine mutase: glmM (GF1_07050).
Step 3: alpha-D-Glucosamine 1-phosphate => N-Acetyl-alpha-D-glucosamine 1-phosphate. Acetyl-CoA + alpha-D-Glucosamine 1-phosphate <=> CoA + N-Acetyl-alpha-D-glucosamine 1-phosphate (R05332, EC 2.3.1.157). Catalysed by bifunctional UDP-N-acetylglucosamine pyrophosphorylase / glucosamine-1-phosphate N-acetyltransferase: GF1_03800, GF1_24240.
Step 4: N-Acetyl-alpha-D-glucosamine 1-phosphate => UDP-N-acetyl-alpha-D-glucosamine. UTP + N-Acetyl-alpha-D-glucosamine 1-phosphate <=> Diphosphate + UDP-N-acetyl-alpha-D-glucosamine (R00416, EC 2.7.7.23). Catalysed by bifunctional UDP-N-acetylglucosamine pyrophosphorylase / glucosamine-1-phosphate N-acetyltransferase: GF1_03800, GF1_24240.
Step 5: UDP-N-acetyl-alpha-D-glucosamine => UDP-N-acetyl-3-(1-carboxyvinyl)-D-glucosamine. Phosphoenolpyruvate + UDP-N-acetyl-alpha-D-glucosamine <=> UDP-N-acetyl-3-(1-carboxyvinyl)-D-glucosamine + Orthophosphate (R00660, EC 2.5.1.7). Catalysed by UDP-N-acetylglucosamine 1-carboxyvinyltransferase: murA (GF1_13170).
Step 6: UDP-N-acetyl-3-(1-carboxyvinyl)-D-glucosamine => UDP-N-acetylmuramate. UDP-N-acetylmuramate + NAD+ <=> UDP-N-acetyl-3-(1-carboxyvinyl)-D-glucosamine + NADH + H+ (R03191, EC 1.3.1.98). Catalysed by UDP-N-acetylmuramate dehydrogenase: GF1_20640. Alternatively: UDP-N-acetylmuramate + NADP+ <=> UDP-N-acetyl-3-(1-carboxyvinyl)-D-glucosamine + NADPH + H+ (R03192, EC 1.3.1.98). Catalysed by UDP-N-acetylmuramate dehydrogenase: GF1_20640.

Reaction sequence 2:
Step 1: D-Ribulose 5-phosphate => D-Arabinose 5-phosphate. D-Arabinose 5-phosphate <=> D-Ribulose 5-phosphate (R01530, EC 5.3.1.13). Catalysed by arabinose-5-phosphate isomerase: GF1_25860.
Step 2: D-Arabinose 5-phosphate => 3-Deoxy-D-manno-octulosonate 8-phosphate. 3-Deoxy-D-manno-octulosonate 8-phosphate + Orthophosphate <=> Phosphoenolpyruvate + D-Arabinose 5-phosphate + H2O (R03254, EC 2.5.1.55). Catalysed by 2-dehydro-3-deoxyphosphooctonate aldolase (KDO 8-P synthase): kdsA (GF1_28370).
Step 3: 3-Deoxy-D-manno-octulosonate 8-phosphate => 3-Deoxy-D-manno-octulosonate. 3-Deoxy-D-manno-octulosonate 8-phosphate + H2O <=> 3-Deoxy-D-manno-octulosonate + Orthophosphate (R03350, EC 3.1.3.45). Catalysed by 3-deoxy-D-manno-octulosonate 8-phosphate phosphatase (KDO 8-P phosphatase): kdsC (GF1_28360).
Step 4: 3-Deoxy-D-manno-octulosonate => CMP-3-deoxy-D-manno-octulosonate. CTP + 3-Deoxy-D-manno-octulosonate <=> Diphosphate + CMP-3-deoxy-D-manno-octulosonate (R03351, EC 2.7.7.38). Catalysed by 3-deoxy-manno-octulosonate cytidylyltransferase (CMP-KDO synthetase): kdsB (GF1_15230).

Reaction sequence 3:
Step 1: D-Glucose 1-phosphate => dTDP-glucose. dTTP + D-Glucose 1-phosphate <=> Diphosphate + dTDP-glucose (R02328, EC 2.7.7.24). Catalysed by glucose-1-phosphate thymidylyltransferase: rfbA (GF1_00970).
Step 2: dTDP-glucose => dTDP-4-oxo-6-deoxy-D-glucose. dTDP-glucose <=> dTDP-4-oxo-6-deoxy-D-glucose + H2O (R06513, EC 4.2.1.46). Catalysed by dTDP-glucose 4,6-dehydratase: rmlB (GF1_12170).
Step 3: dTDP-4-oxo-6-deoxy-D-glucose <=> dTDP-4-dehydro-beta-L-rhamnose (R06514, EC 5.1.3.13). Catalysed by dTDP-4-dehydrorhamnose 3,5-epimerase: rfbC-2 (GF1_12180).
Step 4: dTDP-4-dehydro-beta-L-rhamnose => dTDP-L-rhamnose. dTDP-L-rhamnose + NADP+ <=> dTDP-4-dehydro-beta-L-rhamnose + NADPH + H+ (R02777, EC 1.1.1.133). Catalysed by dTDP-4-dehydrorhamnose reductase: rmlD (GF1_00960).

Reaction sequence 4:
Step 1: UDP-N-acetyl-alpha-D-glucosamine => UDP-N-acetyl-2-amino-2-deoxy-D-glucuronate. UDP-N-acetyl-alpha-D-glucosamine + 2 NAD+ + H2O <=> UDP-N-acetyl-2-amino-2-deoxy-D-glucuronate + 2 NADH + 2 H+ (R00421, EC 1.1.1.136). Catalysed by UDP-N-acetyl-D-glucosamine/UDP-N-acetyl-D-galactosamine dehydrogenase: wbpA (GF1_09820).
Step 2: UDP-N-acetyl-2-amino-2-deoxy-D-glucuronate <=> UDP-N-acetyl-D-galactosaminuronic acid (R08706, EC 5.1.3.45). Catalysed by UDP-N-acetylglucosamine/UDP-N-acetyl-alpha-D-glucosaminouronate 4-epimerase: GF1_05330.
Step 3: From the substrate of step 1: UDP-N-acetyl-alpha-D-glucosamine <=> UDP-N-acetyl-D-galactosamine (R00418, EC 5.1.3.7). Catalysed by UDP-N-acetylglucosamine/UDP-N-acetyl-alpha-D-glucosaminouronate 4-epimerase: GF1_05330.
Step 4: UDP-N-acetyl-D-galactosamine => UDP-N-acetyl-D-galactosaminuronic acid. UDP-N-acetyl-D-galactosamine + 2 NAD+ + H2O <=> UDP-N-acetyl-D-galactosaminuronic acid + 2 NADH + 2 H+ (R06894, EC 1.1.1.-). Catalysed by UDP-N-acetyl-D-glucosamine/UDP-N-acetyl-D-galactosamine dehydrogenase: wbpA.

Reaction sequence 5:
Step 1: alpha-D-Glucose => alpha-D-Glucose 6-phosphate. ATP + alpha-D-Glucose <=> ADP + alpha-D-Glucose 6-phosphate (R01786, EC 2.7.1.2). Catalysed by glucokinase: GF1_29010.
Step 2: alpha-D-Glucose 6-phosphate => D-Glucose 1-phosphate. D-Glucose 1-phosphate <=> alpha-D-Glucose 6-phosphate (R00959, EC 5.4.2.2). Catalysed by phosphomannomutase / phosphoglucomutase: xanA (GF1_00980).
Step 3: D-Glucose 1-phosphate => UDP-glucose. UTP + D-Glucose 1-phosphate <=> Diphosphate + UDP-glucose (R00289, EC 2.7.7.9). Catalysed by UTP--glucose-1-phosphate uridylyltransferase: gtaB1 (GF1_14010).

Reaction sequence 6:
Step 1: D-Fructose 6-phosphate <=> D-Mannose 6-phosphate. D-Mannose 6-phosphate <=> D-Fructose 6-phosphate (R00772, EC 5.3.1.8). Catalysed by mannose-1-phosphate guanylyltransferase / mannose-6-phosphate isomerase: xanB (GF1_00990).
Step 2: D-Mannose 6-phosphate <=> D-Mannose 1-phosphate (R01818, EC 5.4.2.8). Catalysed by phosphomannomutase / phosphoglucomutase: xanA.
Step 3: D-Mannose 1-phosphate => GDP-mannose. GTP + D-Mannose 1-phosphate <=> Diphosphate + GDP-mannose (R00885, EC 2.7.7.13). Catalysed by mannose-1-phosphate guanylyltransferase: GF1_06120; mannose-1-phosphate guanylyltransferase / mannose-6-phosphate isomerase: xanB.

Reaction sequence 7:
Step 1: UDP-glucose => UDP-glucuronate. UDP-glucose + H2O + 2 NAD+ <=> UDP-glucuronate + 2 NADH + 2 H+ (R00286, EC 1.1.1.22). Catalysed by UDPglucose 6-dehydrogenase: GF1_10440.
Step 2: UDP-glucuronate <=> UDP-D-galacturonate (R01385, EC 5.1.3.6). Catalysed by UDP-glucuronate 4-epimerase: GF1_13230.

Reaction sequence 8 (genes listed for only part of it):
Step 1: UDP-N-acetyl-alpha-D-glucosamine => UDP-2-acetamido-4-dehydro-2,6-dideoxyglucose. Reaction R10266. No gene is listed for this step.
Step 2: UDP-2-acetamido-4-dehydro-2,6-dideoxyglucose => UDP-2-acetamido-2,6-dideoxy-alpha-D-glucose. UDP-2-acetamido-4-dehydro-2,6-dideoxyglucose + NADPH + H+ <=> UDP-2-acetamido-2,6-dideoxy-alpha-D-glucose + NADP+ (R12556, EC 1.1.1.426). Catalysed by UDP-N-acetyl-alpha-D-quinovosamine dehydrogenase: GF1_21150. Alternatively: UDP-2-acetamido-4-dehydro-2,6-dideoxyglucose + NADH + H+ <=> UDP-2-acetamido-2,6-dideoxy-alpha-D-glucose + NAD+ (R12760, EC 1.1.1.426). Catalysed by UDP-N-acetyl-alpha-D-quinovosamine dehydrogenase: GF1_21150.

Further reactions:
* UDP-N-acetyl-alpha-D-glucosamine => UDP-2-acetamido-2,6-dideoxy-beta-L-arabino-hexos-4-ulose. UDP-N-acetyl-alpha-D-glucosamine <=> UDP-2-acetamido-2,6-dideoxy-beta-L-arabino-hexos-4-ulose + H2O (R09697, EC 4.2.1.115). Catalysed by UDP-N-acetylglucosamine 4,6-dehydratase: pseB (GF1_08720).
* alpha-D-Galactose 1-phosphate => UDP-alpha-D-galactose. UDP-glucose + alpha-D-Galactose 1-phosphate <=> D-Glucose 1-phosphate + UDP-alpha-D-galactose (R00955, EC 2.7.7.12). Catalysed by UDPglucose--hexose-1-phosphate uridylyltransferase: galT (GF1_19540).
* UDP-N-acetyl-alpha-D-glucosamine <=> UDP-N-acetyl-D-mannosamine (R00420, EC 5.1.3.14). Catalysed by UDP-N-acetylglucosamine 2-epimerase (non-hydrolysing): GF1_00420, GF1_21520.
* UDP-glucose <=> UDP-alpha-D-galactose (R00291, EC 5.1.3.2). Catalysed by UDP-glucose 4-epimerase: GF1_21220, galE (GF1_24550).
* D-Glucose 1-phosphate => ADP-glucose. ATP + D-Glucose 1-phosphate <=> Diphosphate + ADP-glucose (R00948, EC 2.7.7.27). Catalysed by glucose-1-phosphate adenylyltransferase: glgC_1 (GF1_22940), glgC_2 (GF1_22950).
* alpha-D-Glucose 6-phosphate <=> D-Fructose 6-phosphate (R13199, EC 5.3.1.9). Catalysed by glucose-6-phosphate isomerase: pgi (GF1_25920).

Name of this pathway: Biosynthesis of nucleotide sugars - Desulfolithobacter dissulfuricans
KEGG pathway ddu01250
Class: Pathway map

Modules complete in this genome:
* CMP-KDO biosynthesis, ribulose-5P => CMP-KDO (M00063)
* UDP-Glc biosynthesis, Glc => UDP-Glc (M00549)
* dTDP-L-Rha biosynthesis, Glc-1P => dTDP-L-Rha (M00793)
* UDP-GlcNAc biosynthesis, prokaryotes, Fru-6P => UDP-GlcNAc (M00909)
* UDP-MurNAc biosynthesis, Fru-6P => UDP-MurNAc (M00995)
* UDP-GalNAcA biosynthesis, UDP-GlcNAc => UDP-GalNAcA (M01036)
* UDP-GlcA/GalA biosynthesis, UDP-Glc => UDP-GlcA => UDP-GalA (M00999)
* GDP-Man biosynthesis, Fru-6P => GDP-Man (M01000)
